1263011.0 (lanl/friendlyNets): Methane metabolism
Organism: Firmicutes bacterium CAG:238
3 reactions and 2 genes.
The model file names no subsystems; reactions are grouped by the subsystem or pathway that their identifiers have in BiGG, VMH, KEGG or MetaCyc, so a group may be only a fragment of its pathway.

- D-fructose-1,6-bisphosphate + H2O -> D-fructose-6-phosphate + Phosphate in the cytosol. D-Fructose-1,6-bisphosphate 1-phosphohydrolase (EC 3.1.3.11), encoded by CDA91594.1.
- D-fructose-1,6-bisphosphate <-> Glycerone-phosphate + Glyceraldehyde3-phosphate in the cytosol. D-fructose-1,6-bisphosphate D-glyceraldehyde-3-phosphate-lyase (glycerone-phosphate-forming) (EC 4.1.2.13), encoded by CDA92654.1.
- Formaldehyde + GSH <-> S-(Hydroxymethyl)glutathione in the cytosol. S-(hydroxymethyl)glutathione synthase (EC 4.4.1.22), no gene assigned.

Genes: CDA91594.1, CDA92654.1